Cardiolipin Biosynthesis CL(a-13:0/i-14:0/a-17:0/i-13:0) (SMP0045959, PW046865)

Organism: Homo sapiens
Category: Disease

Summary:
Cardiolipin (CL) is an important component of the inner mitochondrial membrane where it constitutes about 20% of the total lipid composition. It is essential for the optimal function of numerous enzymes that are involved in mitochondrial energy metabolism. (Wikipedia) Cardiolipin biosynthesis occurs mainly in the mitochondria, but there also exists an alternative synthesis route for CDP-diacylglycerol that takes place in the endoplasmic reticulum. This second route may supplement this pathway. All membrane-localized enzymes are coloured dark green in the image. First, dihydroxyacetone phosphate (or glycerone phosphate) from glycolysis is used by the cytosolic enzyme glycerol-3-phosphate dehydrogenase [NAD(+)] to synthesize sn-glycerol 3-phosphate. Second, the mitochondrial outer membrane enzyme glycerol-3-phosphate acyltransferase esterifies an acyl-group to the sn-1 position of sn-glycerol 3-phosphate to form 1-acyl-sn-glycerol 3-phosphate (lysophosphatidic acid or LPA). Third, the enzyme 1-acyl-sn-glycerol-3-phosphate acyltransferase converts LPA into phosphatidic acid (PA or 1,2-diacyl-sn-glycerol 3-phosphate) by esterifying an acyl-group to the sn-2 position of the glycerol backbone. PA is then transferred to the inner mitochondrial membrane to continue cardiolipin synthesis. Fourth, magnesium-dependent phosphatidate cytidylyltransferase catalyzes the conversion of PA into CDP-diacylglycerol. Fifth, CDP-diacylglycerol--glycerol-3-phosphate 3-phosphatidyltransferase synthesizes phosphatidylglycerophosphate (PGP). Sixth, phosphatidylglycerophosphatase and protein-tyrosine phosphatase dephosphorylates PGP to form phosphatidylglycerol (PG). Last, cardiolipin synthase catalyzes the synthesis of cardiolipin by transferring a phosphatidyl group from a second CDP-diacylglycerol to PG. It requires a divalent metal cation cofactor. Newly synthesized cardiolipins undergo remodeling, a process carried out by the enzyme tafazzin. A mutated tafazzin gene disrupts this post-synthetic remodeling and causes Barth syndrome (BTHS), an X-linked human disease (PMID: 16973164). BTHS patients seem to lack acyl specificity and consequently, many potential cardiolipin species can exist (PMID: 16226238).

Reactions and transport:
1. NADH + Dihydroxyacetone phosphate + Hydrogen Ion => NAD + Glycerol 3-phosphate; catalyst: Glycerol-3-phosphate dehydrogenase [NAD(+)], cytoplasmic (GPD1)
2. Anteisotridecanoyl-CoA + Glycerol 3-phosphate => Coenzyme A + LPA(a-13:0/0:0); catalyst: Glycerol-3-phosphate acyltransferase 1, mitochondrial (GPAM)
3. LPA(a-13:0/0:0) + Isotetradecanoyl-CoA => Coenzyme A + PA(a-13:0/i-14:0); catalyst: 1-acyl-sn-glycerol-3-phosphate acyltransferase epsilon (AGPAT5)
4. Cytidine triphosphate + PA(a-13:0/i-14:0) => CDP-DG(a-13:0/i-14:0) + Pyrophosphate; catalyst: Phosphatidate cytidylyltransferase 2 (CDS2); EC 2.7.7.41
5. CDP-DG(a-13:0/i-14:0) + Glycerol 3-phosphate => Cytidine monophosphate + PGP(a-13:0/i-14:0); catalyst: CDP-diacylglycerol--glycerol-3-phosphate 3-phosphatidyltransferase, mitochondrial (PGS1); EC 2.7.8.5
6. Water + PGP(a-13:0/i-14:0) => PG(a-13:0/i-14:0) + Phosphate; catalyst: Phosphatidylglycerophosphatase and protein-tyrosine phosphatase 1 (PTPMT1)
7. PG(a-13:0/i-14:0) + CDP-DG(a-17:0/i-13:0) => Cytidine monophosphate + CL(a-13:0/i-14:0/a-17:0/i-13:0); catalyst: Cardiolipin synthase (CRLS1)

Linked pathways:
Glycolysis via Dihydroxyacetone phosphate

Proteins:
Phosphatidate cytidylyltransferase 2 (CDS2, O95674); Cardiolipin synthase (CRLS1, Q9UJA2); CDP-diacylglycerol--glycerol-3-phosphate 3-phosphatidyltransferase, mitochondrial (PGS1, Q32NB8); Glycerol-3-phosphate acyltransferase 1, mitochondrial (GPAM, Q9HCL2); Glycerol-3-phosphate dehydrogenase [NAD(+)], cytoplasmic (GPD1, P21695); Phosphatidylglycerophosphatase and protein-tyrosine phosphatase 1 (PTPMT1, Q8WUK0); 1-acyl-sn-glycerol-3-phosphate acyltransferase epsilon (AGPAT5, Q9NUQ2)

Metabolites:
Anteisotridecanoyl-CoA; CDP-DG(a-13:0/i-14:0); CDP-DG(a-17:0/i-13:0); CL(a-13:0/i-14:0/a-17:0/i-13:0); Coenzyme A; Cytidine monophosphate; Cytidine triphosphate; Dihydroxyacetone phosphate; Glycerol 3-phosphate; Hydrogen Ion; Isotetradecanoyl-CoA; LPA(a-13:0/0:0); NAD; NADH; PA(a-13:0/i-14:0); PG(a-13:0/i-14:0); PGP(a-13:0/i-14:0); Phosphate; Pyrophosphate; Water

References:
PMID 16678169, PMID 21173190, PMID 22409430, PMID 18238778, PMID 16460752, PMID 24549054, PMID 7772607, PMID 14702039, PMID 17974005